Path2Models BMID000000142199: Reactions with no subsystem
Organism: Enterococcus faecalis D32
16 reactions and 24 genes.

1. succinate:acceptor oxidoreductase, EC 1.3.99.1
   AH2 + fumarate(2-) <-> succinate(2-) + an oxidized electron acceptor  (intracellular)
   Genes: EFD32_2126

2. citrate oxaloacetate-lyase (forming acetate from the pro-S carboxymethyl group of citrate), EC 4.1.3.6
   citrate <-> acetate + oxaloacetate  (intracellular)
   Genes: EFD32_2870 or EFD32_2871 or EFD32_2872

3. O3-acetyl-L-serine:thiosulfate 2-amino-2-carboxyethyltransferase (reducing, L-cysteine-forming), EC 2.5.1.47, 2.5.1.49, 4.2.99.8
   H(+) + thioredoxin + trioxidosulfanidosulfate(1-) + O-acetyl-L-serine zwitterion <-> thioredoxin disulfide + acetate + L-cysteine zwitterion + HSO(3)(-)  (intracellular)
   Genes: EFD32_0228 or EFD32_1327

4. methanol:hydrogen-peroxide oxidoreductase, EC 1.11.1.21, 1.11.1.6, 1.11.1.7
   2 H2O + formaldehyde <-> methanol + hydrogen peroxide  (intracellular)
   Genes: EFD32_1337

5. Cystathionine L-homocysteine-lyase (deaminating), EC 4.4.1.8
   H2O + cystathionine <-> homocysteine zwitterion + NH4(+) + pyruvate  (intracellular)
   Genes: EFD32_0029 or EFD32_0229 or EFD32_2499

6. 2-Acetolactate pyruvate-lyase (carboxylating), EC 2.2.1.6
   pyruvate + 2-Hydroxyethyl-ThPP <-> H(+) + 2-acetyllactate + Thiamine diphosphate  (intracellular)
   Genes: EFD32_1014

7. pyruvate:NAD+ 2-oxidoreductase (CoA-acetylating), EC 1.2.1.-, 1.2.1.51, 1.2.4.1, 1.8.1.4, 2.3.1.12
   CoA + pyruvate + NAD(+) <-> NADH(2-) + CO(2) + acetyl-CoA(4-)  (intracellular)
   Genes: EFD32_1165 or EFD32_1166 or EFD32_1167 or EFD32_1168 or EFD32_1352 or EFD32_1396

8. Acetyl-CoA:carbon-dioxide ligase (ADP-forming), EC 6.4.1.2
   acetyl-CoA(4-) + Carboxybiotin-carboxyl-carrier protein <-> malonyl-CoA(5-) + Holo-[carboxylase]  (intracellular)
   Genes: EFD32_2480 or EFD32_2481 or EFD32_2482 or EFD32_2484

9. biotin-carboxyl-carrier-protein:carbon-dioxide ligase (ADP-forming), EC 6.3.4.14
   ATP + bicarbonate + Holo-[carboxylase] <-> Carboxybiotin-carboxyl-carrier protein + ADP + phosphate  (intracellular)
   Genes: EFD32_2482 or EFD32_2480 or EFD32_2481 or EFD32_2484

10. 3-methyl-2-oxobutanoate:[dihydrolipoyllysine-residue (2-methylpropanoyl)transferase] lipoyllysine 2-oxidoreductase (decarboxylating, acceptor-2-methylpropanoylating), EC 1.2.4.4
   H(+) + 3-methyl-2-oxobutanoate + Enzyme N6-(lipoyl)lysine <-> CO(2) + [Dihydrolipoyllysine-residue (2-methylpropanoyl)transferase] S-(2-methylpropanoyl)dihydrolipoyllysine  (intracellular)
   Genes: EFD32_1394 or EFD32_1395

11. (S)-3-Methyl-2-oxopentanoate:[dihydrolipoyllysine-residue (2-methylpropanoyl)transferase] lipoyllysine 2-oxidoreductase (decarboxylating, acceptor-2-methylpropanoylating), EC 1.2.4.4
   H(+) + (S)-3-methyl-2-oxovalerate + Enzyme N6-(lipoyl)lysine <-> CO(2) + [Dihydrolipoyllysine-residue (2-methylpropanoyl)transferase] S-(2-methylbutanoyl)dihydrolipoyllysine  (intracellular)
   Genes: EFD32_1394 or EFD32_1395

12. 4-methyl-2-oxopentanoate:[dihydrolipoyllysine-residue (2-methylpropanoyl)transferase] lipoyllysine 2-oxidoreductase (decarboxylating, acceptor-2-methylpropanoylating), EC 1.2.4.4
   H(+) + 4-methyl-2-oxopentanoate + Enzyme N6-(lipoyl)lysine <-> CO(2) + [Dihydrolipoyllysine-residue (2-methylpropanoyl)transferase] S-(3-methylbutanoyl)dihydrolipoyllysine  (intracellular)
   Genes: EFD32_1394 or EFD32_1395

13. 2-Oxoglutarate dehydrogenase complex, EC 1.2.1.52, 1.2.4.2, 1.8.1.4, 2.3.1.61
   CoA + 2-oxoglutarate + NAD(+) <-> NADH(2-) + CO(2) + succinyl-CoA(5-)  (intracellular)
   Genes: EFD32_1168 or EFD32_1396

14. 2-oxoglutarate:[dihydrolipoyllysine-residue succinyltransferase]-lipoyllysine 2-oxidoreductase (decarboxylating, acceptor-succinylating), EC 1.2.4.2
   2 H(+) + 2-oxoglutarate + Enzyme N6-(lipoyl)lysine <-> CO(2) + [Dihydrolipoyllysine-residue succinyltransferase] S-succinyldihydrolipoyllysine  (intracellular)
   Genes: EFD32_1168 or EFD32_1396

15. R09094
   H(+) + formate <-> CO(2) + H2  (intracellular)
   Genes: EFD32_1203

16. BIOMASS_REACTION
   glycine + L-tyrosine zwitterion + L-aspartate(1-) + L-lysinium(1+) + L-threonine zwitterion + L-isoleucine zwitterion + L-leucine zwitterion + L-valine zwitterion + L-argininium(1+) + L-asparagine zwitterion + glutamate(1-) + L-glutamine zwitterion + L-proline + L-histidine zwitterion + L-alanine zwitterion + L-serine + L-cysteine zwitterion + L-methionine zwitterion + L-phenylalanine + L-tryptophan zwitterion + AMP + GMP(3-) + CMP + UMP(2-) + dAMP + dGMP(2-) + dCMP(2-) + dTMP + glycogen + ATP -> ADP + phosphate + biomass  (biomass)

Genes: EFD32_2126, EFD32_2870, EFD32_2871, EFD32_2872, EFD32_2482, EFD32_2480, EFD32_2481, EFD32_2484, EFD32_0228, EFD32_1327, EFD32_1014, EFD32_1337, EFD32_0029, EFD32_0229, EFD32_2499, EFD32_1394, EFD32_1395, EFD32_1165, EFD32_1166, EFD32_1167, EFD32_1168, EFD32_1352, EFD32_1396, EFD32_1203